One subsystem of Pichia pastoris (Schwebus/DTU_Biobuilders_2021), a genome-scale metabolic model of Komagataella pastoris: 13 reactions and 8 genes.

1. acyl-[acyl-carrier-protein] desaturase
   NADPH_C21H30N7O17P3 + Oxygen_O2 + Hexadecanoyl-[acp]_C16H31OSR <-> 2 H2O_H2O + NADP+_C21H29N7O17P3 + Hexadecenoyl-[acyl-carrier protein]_C16H29OSR  (cytosol)
   Genes: PAS_chr4_0259

2. acyl-ACP-hydrolase
   H2O_H2O + Hexadecenoyl-[acyl-carrier protein]_C16H29OSR -> Acyl-carrier protein_HSR + (9Z)-Hexadecenoic acid_C16H30O2  (cytosol)

3. long-chain fatty-acyl-acp hydrolase
   H2O_H2O + (9Z,12Z)-Octadecadienoyl-[acp] <-> Acyl-carrier protein_HSR + (9Z,12Z)-Octadecadienoic acid_C18H32O2  (cytosol)
   Genes: PAS_chr2-1_0545

4. Long chain fatty acyl-CoA synthetase
   ATP_C10H16N5O13P3 + CoA_C21H36N7O16P3S + (9Z,12Z)-Octadecadienoic acid_C18H32O2 -> Diphosphate_P2H4O7 + AMP_C10H14N5O7P + (9Z,12Z)-Octadecadienoyl-CoA_C39H66N7O17P3S  (cytosol)
   Genes: PAS_chr2-1_0785 or PAS_chr4_0352 or PAS_chr1-4_0080

5. (9Z)-Octadecenoyl-acp hydrolase
   H2O_H2O + (9Z)-Octadecenoyl-[acp] -> Acyl-carrier protein_HSR + (9Z)-Octadecenoic acid_C18H34O2  (cytosol)
   Genes: PAS_chr2-1_0545

6. Long chain fatty acyl-CoA synthetase
   ATP_C10H16N5O13P3 + CoA_C21H36N7O16P3S + (9Z)-Octadecenoic acid_C18H34O2 -> Diphosphate_P2H4O7 + AMP_C10H14N5O7P + (9Z)-Octadecenoyl-CoA_C39H68N7O17P3S  (cytosol)
   Genes: PAS_chr2-1_0785 or PAS_chr4_0352 or PAS_chr1-4_0080

7. long-chain fatty-acyl-acp hydrolase
   H2O_H2O + (9Z,12Z,15Z)-Octadecatrienoyl-[acp] -> (9Z,12Z,15Z)-Octadecatrienoic acid_C18H30O2 + Acyl-carrier protein_HSR  (cytosol)
   Genes: PAS_chr2-1_0545

8. Long chain fatty acyl-CoA synthetase
   ATP_C10H16N5O13P3 + CoA_C21H36N7O16P3S + (9Z,12Z,15Z)-Octadecatrienoic acid_C18H30O2 -> Diphosphate_P2H4O7 + AMP_C10H14N5O7P + (9Z,12Z,15Z)-Octadecatrienoyl-CoA_C39H64N7O17P3S  (cytosol)
   Genes: PAS_chr2-1_0785 or PAS_chr4_0352 or PAS_chr1-4_0080

9. Oxidoreductases
   Oxygen_O2 + (9Z,12Z,15Z)-Octadecatrienoic acid_C18H30O2 -> 2 H2O_H2O + Stearidonic acid_C18H28O2  (cytosol)
   Genes: PAS_chr4_0052

10. Trans-2-enoyl-CoA reductase
   H+_H + NADPH_C21H30N7O17P3 + (2E)-Octadecenoyl-[acp]_C18H33OSR -> NADP+_C21H29N7O17P3 + Stearoyl-[acp]  (cytosol)
   Genes: PAS_chr4_0780

11. steroyl-CoA,hydrogen-donor:oxygen oxidoreductase
   2 H+_H + Oxygen_O2 + 2 Ferrocytochrome b5 + Stearoyl-[acp] -> 2 H2O_H2O + 2 Ferricytochrome b5 + (9Z)-Octadecenoyl-[acp]  (cytosol)
   Genes: PAS_chr4_0259 or PAS_chr2-1_0072

12. acyl-[acyl-carrier-protein] desaturase
   NADPH_C21H30N7O17P3 + Oxygen_O2 + (9Z)-Octadecenoyl-[acp] -> 2 H2O_H2O + NADP+_C21H29N7O17P3 + (9Z,12Z)-Octadecadienoyl-[acp]  (cytosol)
   Genes: PAS_chr4_0259 or PAS_chr2-1_0072

13. acyl-[acyl-carrier-protein] desaturase
   NADPH_C21H30N7O17P3 + Oxygen_O2 + (9Z,12Z)-Octadecadienoyl-[acp] -> 2 H2O_H2O + NADP+_C21H29N7O17P3 + (9Z,12Z,15Z)-Octadecatrienoyl-[acp]  (cytosol)
   Genes: PAS_chr4_0259 or PAS_chr2-1_0072

Genes: PAS_chr4_0259, PAS_chr2-1_0072, PAS_chr4_0780, PAS_chr2-1_0545, PAS_chr2-1_0785, PAS_chr4_0352, PAS_chr1-4_0080, PAS_chr4_0052

Subsystem: Biosynthesis of unsaturated fatty acids